A KEGG organism pathway
Organism: Helicobacter pylori 2017 (Prokaryotes > Bacteria > Campylobacterota > Helicobacter)
Projected from a reference pathway through KEGG orthologs, so not all of it need apply to this organism.
Only part of this genome's gene assignments is listed here.

## Genes
  flgA (hp2017_1411): flagellar basal body P-ring formation protein FlgA [K02386]
  flgB (hp2017_1512): flagellar basal-body rod protein FlgB [K02387]
  flgC (hp2017_1511): flagellar basal-body rod protein FlgC [K02388]
  flgD (hp2017_0890): flagellar basal-body rod modification protein FlgD [K02389]
  flgE1 (hp2017_0849): flagellar hook protein FlgE [K02390]
  flgE2 (hp2017_0891): flagellar hook protein FlgE [K02390]
  flgG1 (hp2017_0359): flagellar basal-body rod protein FlgF [K02391]
  flgG2 (hp2017_1539): flagellar basal-body rod protein FlgG [K02392]
  flgH (hp2017_0333): flagellar L-ring protein FlgH [K02393]
  flgI (hp2017_0253): flagellar P-ring protein FlgI [K02394]
  flgK (hp2017_1072): flagellar hook-associated protein 1 [K02396]
  flgL (hp2017_0303): flagellar hook-associated protein 3 FlgL [K02397]
  flhA (hp2017_0411): flagellar biosynthesis protein FlhA [K02400]
  flhB1 (hp2017_0753): flagellar biosynthesis protein FlhB [K02401]
  fliA (hp2017_0420): RNA polymerase sigma factor FliA [K02405]
  flaB (hp2017_0122): flagellin [K02406]
  flaA (hp2017_0589): flagellin [K02406]
  fliD (hp2017_0733): flagellar hook-associated protein 2 [K02407]
  fliE (hp2017_1510): flagellar hook-basal body complex protein FliE [K02408]
  fliF (hp2017_0351): flagellar M-ring protein FliF [K02409]
  fliG (hp2017_0352): flagellar motor switch protein FliG [K02410]
  fliH (hp2017_0353): flagellar assembly protein FliH [K02411]
  fliI (hp2017_1358): Flagellum-specific ATP synthase [K02412; EC 7.4.2.8]
  fliL (hp2017_0790): flagellar protein FliL [K02415]
  fliM (hp2017_0421): flagellar motor switch protein FliM [K02416]
  fliN1 (hp2017_0422): flagellar motor switch protein FliN [K02417]
  fliN2 (hp2017_0571): flagellar motor switch protein FliN [K02417]
  fliP (hp2017_0670): flagellar biosynthesis protein FliP [K02419]
  fliQ (hp2017_1357): flagellar biosynthesis protein FliQ [K02420]
  fliR (hp2017_0177): flagellar biosynthesis protein FliR [K02421]
  fliS (hp2017_0734): flagellar secretion chaperone FliS [K02422]
  motA (hp2017_0796): chemotaxis protein MotA [K02556]
  motB (hp2017_0797): chemotaxis protein MotB [K02557]
  rpoD (hp2017_0094): RNA polymerase primary sigma factor [K03086]
  rpoN (hp2017_0698): RNA polymerase sigma-54 factor [K03092]

This pathway is Flagellar assembly - Helicobacter pylori 2017.
KEGG pathway hpq02040
Class: Cellular Processes > Cell motility
